Tryptophan metabolism - Escherichia coli O157:H7 EDL933 (EHEC)
KEGG pathway ece00380
Organism: Escherichia coli O157:H7 EDL933 (EHEC) (Prokaryotes > Bacteria > Enterobacteria > Escherichia)
Genes are placed on KEGG's reference pathway by orthology. The organism may not use every step.
Class: Metabolism > Amino acid metabolism

Reactions
* L-Tryptophan => Indole. L-Tryptophan + H2O <=> Indole + Pyruvate + Ammonia (R00673, EC 4.1.99.1). Catalysed by tryptophanase: tnaA (Z5203).
* 3-Hydroxyanthranilate => Cinnavalininate. 2 3-Hydroxyanthranilate + 4 Oxygen <=> Cinnavalininate + 2 Superoxide + 2 Hydrogen peroxide + 2 H+ (R02670, EC 1.11.1.21, 1.11.1.6). Catalysed by catalase: katE (Z2761); catalase-peroxidase: katG (Z5497), katP (Z_L7017).
* 2-Oxoadipate => Glutaryl-CoA. 2-Oxoadipate + CoA + NAD+ <=> Glutaryl-CoA + CO2 + NADH + H+ (R01933, EC 1.2.1.-). Catalysed by dihydrolipoyl dehydrogenase: lpdA (Z0126); 2-oxoglutarate dehydrogenase E2 component (dihydrolipoamide succinyltransferase): sucB (Z0881).
* Crotonoyl-CoA => (S)-3-Hydroxybutanoyl-CoA. (S)-3-Hydroxybutanoyl-CoA <=> Crotonoyl-CoA + H2O (R03026, EC 4.2.1.17). Catalysed by 3-hydroxyacyl-CoA dehydrogenase / enoyl-CoA hydratase / 3-hydroxybutyryl-CoA epimerase: Z3604; 3-hydroxyacyl-CoA dehydrogenase / enoyl-CoA hydratase / 3-hydroxybutyryl-CoA epimerase / enoyl-CoA isomerase: fadB (Z5367).
* (S)-3-Hydroxybutanoyl-CoA => Acetoacetyl-CoA. (S)-3-Hydroxybutanoyl-CoA + NAD+ <=> Acetoacetyl-CoA + NADH + H+ (R01975, EC 1.1.1.35). Catalysed by 3-hydroxyacyl-CoA dehydrogenase / enoyl-CoA hydratase / 3-hydroxybutyryl-CoA epimerase: Z3604; 3-hydroxyacyl-CoA dehydrogenase / enoyl-CoA hydratase / 3-hydroxybutyryl-CoA epimerase / enoyl-CoA isomerase: fadB.
* Acetoacetyl-CoA => Acetyl-CoA. 2 Acetyl-CoA <=> CoA + Acetoacetyl-CoA (R00238, EC 2.3.1.9). Catalysed by acetyl-CoA C-acetyltransferase: yqeF (Z4164).

Compounds on the reference map, across all species
Acetyl-CoA; L-Tryptophan; Anthranilate; 2-Oxoadipate; L-Kynurenine; Indolepyruvate; Acetoacetyl-CoA; Tryptamine; Indole; Glutaryl-CoA; 3-Hydroxyanthranilate; Indole-3-acetaldehyde; 5-Hydroxy-L-tryptophan; Serotonin; Crotonoyl-CoA; Indole-3-acetate; Indole-3-ethanol; N-Acetylserotonin; 7,8-Dihydroxykynurenate; (S)-3-Hydroxybutanoyl-CoA; 7,8-Dihydro-7,8-dihydroxykynurenate; 4-(2-Aminophenyl)-2,4-dioxobutanoate; Melatonin; 4-Hydroxy-2-quinolinecarboxylic acid; 2-Aminophenol; 2-Aminophenoxazin-3-one; N-Acetylisatin; 2-Aminomuconate; N-Acetylindoxyl; Xanthurenic acid; (Indol-3-yl)acetamide; L-Formylkynurenine; 2,3-Dihydroxyindole; Indole-3-acetaldehyde oxime; 3-Indoleacetonitrile; 3-Hydroxy-L-kynurenine; (Indol-3-yl)glycolaldehyde; gamma-Oxalocrotonate; 2-Formylaminobenzaldehyde; Quinolinate; 2-Aminomuconate semialdehyde; 2-Amino-3-carboxymuconate semialdehyde; 5-Hydroxyindoleacetaldehyde; 5-Hydroxyindoleacetate; 3-Hydroxykynurenamine; 4,8-Dihydroxyquinoline; 5-Hydroxykynurenamine; 4,6-Dihydroxyquinoline; Cinnavalininate; 5-(3'-Carboxy-3'-oxopropenyl)-4,6-dihydroxypicolinate; Formyl-N-acetyl-5-methoxykynurenamine; 6-Hydroxymelatonin; 3-Methylindolepyruvate; 4-(2-Amino-3-hydroxyphenyl)-2,4-dioxobutanoate; 5-Hydroxyindolepyruvate; Formyl-5-hydroxykynurenamine; 5-Hydroxy-N-formylkynurenine; 5-Hydroxykynurenine; 4-(2-Amino-5-hydroxyphenyl)-2,4-dioxobutanoate; Formylanthranilate; 5-(2'-Formylethyl)-4,6-dihydroxypicolinate; 5-(2'-Carboxyethyl)-4,6-dihydroxypicolinate; 5-(3'-Carboxy-3'-oxopropyl)-4,6-dihydroxypicolinate; Indoxyl; 5-Methoxytryptamine; 5-Methoxyindoleacetate; 6-Hydroxykynurenate; 8-Methoxykynurenate; 3-Methoxyanthranilate; 5-Hydroxyindoleacetylglycine; 3-Methyldioxyindole; 2-Formaminobenzoylacetate; Glucobrassicin; N-Methylserotonin; N-Methyltryptamine; Skatole; Picolinic acid; Indolylmethylthiohydroximate; Indolylmethyl-desulfoglucosinolate; S-(Indolylmethylthiohydroximoyl)-L-cysteine; N-Hydroxyl-tryptamine; (R)-(Indol-3-yl)lactate; 2-Oxoindole-3-acetate; Didemethylasterriquinone D

Related pathways
* Glycolysis / Gluconeogenesis; Benzoate degradation; Phenylalanine, tyrosine and tryptophan biosynthesis; Aminobenzoate degradation; Nicotinate and nicotinamide metabolism
